Glycolysis / Gluconeogenesis in Pseudomonas aeruginosa
Subsystem of Pseudomonas_aeruginosa_H47921_SEED_model (liaochen1988/Source_code_for_Pseudomonas_Metabolomics_Paper), a genome-scale metabolic model of Pseudomonas aeruginosa. It holds 22 reactions and 39 genes.
The model file names no subsystems; reactions are grouped by the subsystem or pathway that their identifiers have in BiGG, VMH, KEGG or MetaCyc, so a group may be only a fragment of its pathway.

1. ATP oxaloacetate carboxy lyase transphosphorylatingphosphoenolpyruvate forming, EC 4.1.1.49
   ATP + Oxaloacetate -> ADP + CO2 + Phosphoenolpyruvate  (cytosol_0)
   Genes: fig|287.6621.peg.6045 or fig|287.6621.peg.3090

2. ITP oxaloacetate carboxy lyase adding ITP phosphoenolpyruvate forming, EC 4.1.1.32
   Oxaloacetate + ITP <-> CO2 + Phosphoenolpyruvate + IDP  (cytosol_0)
   Genes: fig|287.6621.peg.6179

3. ATP pyruvate 2 O phosphotransferase, EC 2.7.1.40
   ATP + Pyruvate <-> ADP + Phosphoenolpyruvate + H+  (cytosol_0)
   Genes: fig|287.6621.peg.5116 or fig|287.6621.peg.4094

4. 2 phospho D glycerate hydro lyase phosphoenolpyruvate forming, EC 4.2.1.11
   2-Phospho-D-glycerate <-> H2O + Phosphoenolpyruvate  (cytosol_0)
   Genes: fig|287.6621.peg.1504

5. GTP oxaloacetate carboxy lyase adding GTPphosphoenolpyruvate forming, EC 4.1.1.32
   Oxaloacetate + GTP -> CO2 + GDP + Phosphoenolpyruvate  (cytosol_0)
   Genes: fig|287.6621.peg.6179

6. (S)-Lactate:NAD+ oxidoreductase, EC 1.1.1.27
   NAD + L-Lactate <-> NADH + Pyruvate + H+  (cytosol_0)
   Genes: (fig|287.6621.peg.5585 or fig|287.6621.peg.2991) or (fig|287.6621.peg.5585 or fig|287.6621.peg.2991)

7. pyruvate thiamin diphosphate acetaldehydetransferase decarboxylating, EC 1.2.4.1, 2.2.1.6, 4.1.1.1
   Pyruvate + TPP + H+ -> CO2 + 2-Hydroxyethyl-ThPP  (cytosol_0)
   Genes: (fig|287.6621.peg.5506 and fig|287.6621.peg.5505) or fig|287.6621.peg.5844

8. 2-(alpha-Hydroxyethyl)thiamine diphosphate:lipoamide, EC 1.2.4.1
   Lipoamide + 2-Hydroxyethyl-ThPP <-> TPP + S-Acetyldihydrolipoamide  (cytosol_0)
   Genes: fig|287.6621.peg.5844

9. acetyl-CoA:enzyme N6-(dihydrolipoyl)lysine S-acetyltransferase, EC 2.3.1.12
   Acetyl-CoA + Dihydrolipoamide <-> CoA + S-Acetyldihydrolipoamide  (cytosol_0)
   Genes: fig|287.6621.peg.5845 or fig|287.6621.peg.917

10. 2-Phospho-D-glycerate 2,3-phosphomutase, EC 5.4.2.1, 5.4.2.11, 5.4.2.12
   2-Phospho-D-glycerate <-> 3-Phosphoglycerate  (cytosol_0)
   Genes: fig|287.6621.peg.5965

11. ATP:3-phospho-D-glycerate 1-phosphotransferase, EC 2.7.2.3
   ATP + 3-Phosphoglycerate <-> ADP + 1,3-Bisphospho-D-glycerate  (cytosol_0)
   Genes: fig|287.6621.peg.660

12. D-Glyceraldehyde-3-phosphate:NAD+ oxidoreductase(phosphorylating), EC 1.2.1.12, 1.2.1.59
   NAD + Phosphate + Glyceraldehyde3-phosphate <-> NADH + H+ + 1,3-Bisphospho-D-glycerate  (cytosol_0)
   Genes: fig|287.6621.peg.1962

13. 3 phospho D glycerate 1 2 phosphomutase, EC 5.4.2.1, 5.4.2.4
   H+ + 1,3-Bisphospho-D-glycerate <-> DPG  (cytosol_0)
   Genes: fig|287.6621.peg.6181 or fig|287.6621.peg.2233

14. D-Glyceraldehyde-3-phosphate:NADP+ oxidoreductase(phosphorylating), EC 1.2.1.13, 1.2.1.59
   NADPH + H+ + 1,3-Bisphospho-D-glycerate -> NADP + Phosphate + Glyceraldehyde3-phosphate  (cytosol_0)
   Genes: fig|287.6621.peg.300

15. D glyceraldehyde 3 phosphate aldose ketose isomerase, EC 5.3.1.1
   Glyceraldehyde3-phosphate <-> Glycerone-phosphate  (cytosol_0)
   Genes: fig|287.6621.peg.5562

16. Ethanol:NAD+ oxidoreductase, EC 1.1.1.1, 1.1.1.71
   NAD + Ethanol <-> NADH + H+ + Acetaldehyde  (cytosol_0)
   Genes: (fig|287.6621.peg.3099 or fig|287.6621.peg.6039 or fig|287.6621.peg.6289 or fig|287.6621.peg.3310 or fig|287.6621.peg.4440 or fig|287.6621.peg.3471) or (fig|287.6621.peg.6289 or fig|287.6621.peg.3099 or fig|287.6621.peg.6039 or fig|287.6621.peg.3471 or fig|287.6621.peg.3310 or fig|287.6621.peg.4440)

17. Acetaldehyde:NAD+ oxidoreductase, EC 1.2.1.3, 1.2.1.5
   H2O + NAD + Acetaldehyde -> NADH + Acetate + 2 H+  (cytosol_0)
   Genes: fig|287.6621.peg.6170 or fig|287.6621.peg.878 or fig|287.6621.peg.2546 or fig|287.6621.peg.1052 or fig|287.6621.peg.3463 or fig|287.6621.peg.4904 or fig|287.6621.peg.232 or fig|287.6621.peg.459 or fig|287.6621.peg.3303

18. alpha-D-Glucose 1-phosphate 1,6-phosphomutase, EC 5.4.2.2, 5.4.2.5
   Glucose-1-phosphate <-> D-glucose-6-phosphate  (cytosol_0)
   Genes: fig|287.6621.peg.6181

19. alpha-D-Glucose 6-phosphate ketol-isomerase, EC 5.1.3.15, 5.3.1.9
   D-glucose-6-phosphate <-> beta-D-Glucose 6-phosphate  (cytosol_0)
   Genes: fig|287.6621.peg.5545

20. beta-D-Glucose 6-phosphate ketol-isomerase, EC 5.3.1.9
   beta-D-Glucose 6-phosphate <-> D-fructose-6-phosphate  (cytosol_0)
   Genes: fig|287.6621.peg.5545

21. ATP beta D glucose 6 phosphotransferase, EC 2.7.1.1, 2.7.1.2
   ATP + beta-D-Glucose <-> ADP + H+ + beta-D-Glucose 6-phosphate  (cytosol_0)
   Genes: fig|287.6621.peg.1965

22. D glucose 1 epimerase, EC 5.1.3.3
   D-Glucose <-> beta-D-Glucose  (cytosol_0)
   Genes: fig|287.6621.peg.6284 or fig|287.6621.peg.1974

Genes: fig|287.6621.peg.6045, fig|287.6621.peg.3090, fig|287.6621.peg.5844, fig|287.6621.peg.6179, fig|287.6621.peg.5116, fig|287.6621.peg.4094, fig|287.6621.peg.1962, fig|287.6621.peg.6170, fig|287.6621.peg.878, fig|287.6621.peg.2546, fig|287.6621.peg.1052, fig|287.6621.peg.3463, fig|287.6621.peg.4904, fig|287.6621.peg.232, fig|287.6621.peg.459, fig|287.6621.peg.3303, fig|287.6621.peg.5545, fig|287.6621.peg.5585, fig|287.6621.peg.2991, fig|287.6621.peg.5562, fig|287.6621.peg.5845, fig|287.6621.peg.917, fig|287.6621.peg.1965, fig|287.6621.peg.660, fig|287.6621.peg.5965, fig|287.6621.peg.3099, fig|287.6621.peg.6039, fig|287.6621.peg.6289, fig|287.6621.peg.3310, fig|287.6621.peg.4440, fig|287.6621.peg.3471, fig|287.6621.peg.5506, fig|287.6621.peg.5505, fig|287.6621.peg.1504, fig|287.6621.peg.6181, fig|287.6621.peg.2233, fig|287.6621.peg.300, fig|287.6621.peg.6284, fig|287.6621.peg.1974